tRNA Charging (SMP0644199)

Organism: Acinetobacter lwoffii WJ10621
Category: Metabolite Pathway / Metabolic
Propagated by homology from SMP0000820

Description:
This pathway is a compilation of Escherichia coli tRNA charging reactions involving amino acids transported into the cell. The aminoacyl-tRNA synthetase is an enzyme that attaches the appropriate amino acid onto its tRNA by catalyzing the esterification of a specific cognate amino acid or its precursor to one of all its compatible cognate tRNAs to form an aminoacyl-tRNA, which plays an important role in RNA translation. 20 different Aminoacyl-tRNA synthetases can make 20 different types of aa-tRNA for each amino acid according to the genetic code. This process is called "charging" or "loading" the tRNA with amino acid. Ribosome can transfer the amino acid from tRNA to a growing peptide after the tRNA is charged.